Path2Models BMID000000142745: Glycerolipid metabolism
Organism: Chlamydia psittaci VS225
2 reactions and 4 genes.
The model assigns no subsystems; reactions are grouped by the KEGG pathway of their KEGG reaction, so a group may be only a fragment of its pathway. Arrows are two-way because the pipeline did not curate directions.

reaction | equation | compartment | EC | gene rule | PMID
acyl-CoA:1-acyl-sn-glycerol-3-phosphate 2-O-acyltransferase | a 1,2-diacylglycerol-3-phosphate + CoA <=> 1-acyl-sn-glycerol 3-phosphate + acyl-CoA | intracellular | 2.3.1.51 | B600_0208 or B600_0960 | -
acyl-CoA:sn-glycerol-3-phosphate 1-O-acyltransferase | CoA + 1-acyl-sn-glycerol 3-phosphate <=> acyl-CoA + sn-glycerol 3-phosphate(2-) | intracellular | 2.3.1.15 | B600_0921 or B600_0925 | -

Genes: B600_0208, B600_0960, B600_0921, B600_0925